Unassigned in Escherichia coli str. K-12 substr. MG1655 (part 1 of 2)
Subsystem of iEco1339_MG1655 (brunopalau/BIO334), a genome-scale metabolic model of Escherichia coli str. K-12 substr. MG1655. It holds 344 reactions and 49 genes.

1. predicted 2-hydroxyglutarate synthase (2-succinyl-5-enolpyruvyl-6-hydroxy-3-cyclohexene-1-carboxylate synthase)
   Glyoxylate + H2O + Propanoyl-CoA => H+ + CoA + 2-hydroxyglutarate  (cytosol)
   Genes: menD

2. 6-phosphogluconate phosphatase
   6-Phospho-D-gluconate + H2O => Phosphate + D-Gluconate  (cytosol)
   Genes: yieH

3. aconitate isomerase (spontaneous), EC 5.3.3.7
   trans-Aconitate <=> cis-Aconitate  (cytosol)
   Genes: none (spontaneous)

4. Trans-aconitate methyltransferase
   trans-Aconitate + S-Adenosyl-L-methionine => E-3-carboxy-2-pentenedioate 6-methyl ester + S-Adenosyl-L-homocysteine  (cytosol)
   Genes: tam

5. 7-alpha-hydroxysteroid dehydrogenase, NAD-dependent
   3-alpha,7-alpha,12-alpha-trihydroxy-5-beta-cholanate + NAD+ => H+ + 3-alpha,12-alpha-dihydroxy-7-oxo-5-beta-cholanate + NADH  (cytosol)
   Genes: hdhA

6. apolipoprotein N-acyltransferase (phosphatidylethanolamine, periplasm)
   applipoprotein + phosphatidylethanolamine (dihexadecanoyl, n-C16:0) => 2-Acyl-sn-glycero-3-phosphoethanolamine (n-C16:0) + lipoprotein  (periplasm)
   Genes: lnt and lpp

7. apolipoprotein N-acyltransferase (phosphatidylglycerol, periplasm)
   applipoprotein + Phosphatidylglycerol (dihexadecanoyl, n-C16:0) => 2-Acyl-sn-glycero-3-phosphoglycerol (n-C16:0) + lipoprotein  (periplasm)
   Genes: lnt and lpp

8. ATP maintenance requirement
   ATP + H2O => H+ + ADP + Phosphate  (cytosol)
   Genes: NONE

9. betaine-aldehyde dehydrogenase, EC 1.2.1.8
   NAD+ + H2O + Betaine aldehyde => NADH + Glycine betaine + 2 H+  (cytosol)
   Genes: betB

10. betaine-aldehyde dehydrogenase, EC 1.2.1.8
   H2O + NADP+ + Betaine aldehyde => NADPH + Glycine betaine + 2 H+  (cytosol)
   Genes: betB

11. catalase, EC 1.11.1.6
   2 Hydrogen peroxide => 2 H2O + O2  (cytosol)
   Genes: katE or katG

12. Carbamate kinase, EC 2.7.2.2
   ATP + CO2 + Ammonium <=> Carbamoyl phosphate + 2 H+ + ADP  (cytosol)
   Genes: ybcF or yahI or yqeA

13. Cyanide sulfurtransferase, EC 2.8.1.1
   Hydrogen cyanide + Thiosulfate => Sulfite + H+ + Thiocyanate  (cytosol)
   Genes: glpE

14. 6-pyruvoyl tetrahydrobiopterin synthase (PTPS)
   dihydromonapterin-triphosphate <=> Inorganic triphosphate + 6-pyruvoyl tetrahydropterin  (cytosol)
   Genes: queD

15. Sink needed to allow 4-hydroxy-benzoate to leave system
   4-Hydroxy-benzyl alcohol (m_4hba_c_Cytosol) => 4-Hydroxy-benzyl alcohol (m_4hba_c_Cytosol_boundary)  (cytosol)
   Genes: NONE

16. Sink needed to allow 5'-deoxyribose to leave system
   5'-deoxyribose (m_5drib_c_Cytosol) => 5'-deoxyribose (m_5drib_c_Cytosol_boundary)  (cytosol)
   Genes: NONE

17. Sink needed to allow aminoacetaldehyde to leave system
   Aminoacetaldehyde (m_aacald_c_Cytosol) => Aminoacetaldehyde (m_aacald_c_Cytosol_boundary)  (cytosol)
   Genes: NONE

18. Sink needed to allow 4-hydroxy-5-methyl-3(2H)-furanone to leave system
   4-hydroxy-5-methyl-3(2H)-furanone (m_hmfurn_c_Cytosol) => 4-hydroxy-5-methyl-3(2H)-furanone (m_hmfurn_c_Cytosol_boundary)  (cytosol)
   Genes: NONE

19. 2-deoxy-D-gluconate 3-dehydrogenase
   NAD+ + 2-deoxygluconate <=> 3-dehydro-2-deoxy-D-gluconate + H+ + NADH  (cytosol)
   Genes: kduD

20. DsbA protein reoxidation reaction (aerobic)
   periplasmic protein disulfide isomerase I (reduced) [periplasm] + Ubiquinone-8 [cytosol] => periplasmic protein disulfide isomerase I (oxidized) [periplasm] + Ubiquinol-8 [cytosol]
   Genes: dsbB and dsbA

21. DsbA protein reoxidation reaction (anaerobic)
   periplasmic protein disulfide isomerase I (reduced) [periplasm] + Menaquinone 8 [cytosol] => periplasmic protein disulfide isomerase I (oxidized) [periplasm] + Menaquinol 8 [cytosol]
   Genes: dsbB and dsbA

22. wt biomass reaction
   0.149336 L-Methionine [cytosol] + 0.004512 Chloride [cytosol] + 0.006767 Fe2+ [cytosol] + 0.000223 Pyridoxal 5'-phosphate [cytosol] + 0.154187 glycogen [cytosol] + 0.011279 Ammonium [cytosol] + 0.000168 CoA [cytosol] + 0.140101 UTP [cytosol] + 0.000223 5-Methyltetrahydrofolate [cytosol] + 0.000335 NADPH [cytosol] + 0.214798 L-Proline [cytosol] + 0.017704 phosphatidylethanolamine (dioctadec-11-enoyl, n-C18:1) [cytosol] + 0.246506 L-Threonine [cytosol] + 0.005381 two linked disacharide tetrapeptide murein units (uncrosslinked, middle of chain) [periplasm] + 0.000223 chorismate [cytosol] + 0.006767 Fe3+ [cytosol] + 0.000223 Protoheme [cytosol] + 0.499149 L-Alanine [cytosol] + 0.000223 Riboflavin [cytosol] + 0.000223 Reduced glutathione [cytosol] + 0.234232 L-Aspartate [cytosol] + 0.595297 Glycine [cytosol] + 0.044164 phosphatidylethanolamine (dihexadecanoyl, n-C16:0) [cytosol] + 3.1e-05 Malonyl-CoA [cytosol] + 0.024805 dTTP [cytosol] + 4.5e-05 NADH [cytosol] + 0.003008 Co2+ [cytosol] + 0.000112 NADP+ [cytosol] + 0.025612 dGTP [cytosol] + 0.003008 Cu2+ [cytosol] + 0.129799 CTP [cytosol] + 0.092056 L-Histidine [cytosol] + 0.000223 Siroheme [cytosol] + 0.004512 Calcium [cytosol] + 9.8e-05 Succinyl-CoA [cytosol] + 0.003008 Molybdate [cytosol] + 0.00229 cardiolipin (tetrahexadec-9-enoyl, n-C16:1) [periplasm] + 0.000223 Heme O [cytosol] + 0.169185 potassium [cytosol] + 0.003008 Zinc [cytosol] + 0.001787 NAD+ [cytosol] + 0.000223 5,6,7,8-Tetrahydrofolate [cytosol] + 0.255712 L-Glutamate [cytosol] + 0.007519 magnesium [cytosol] + 0.000223 Thiamine diphosphate [cytosol] + 0.000223 5,10-Methylenetetrahydrofolate [cytosol] + 0.209121 GTP [cytosol] + 54.6129 H2O [cytosol] + 0.055234 L-Tryptophan [cytosol] + 0.333448 L-Lysine [cytosol] + 0.180021 L-Phenylalanine [cytosol] + 0.000223 10-Formyltetrahydrofolate [cytosol] + 0.000223 Menaquinol 8 [cytosol] + 0.088988 L-Cysteine [cytosol] + 0.000605 two disacharide linked murein units, tripeptide crosslinked tetrapeptide (A2pm->D-ala) (middle of chain) [periplasm] + 0.003008 Mn2+ [cytosol] + 59.9848 ATP [cytosol] + 0.008151 core oligosaccharide lipid A [cytosol] + 0.00376 Sulfate [cytosol] + 0.000223 S-Adenosyl-L-methionine [cytosol] + 0.002944 cardiolipin (tetrahexadecanoyl, n-C16:0) [periplasm] + 0.255712 L-Glutamine [cytosol] + 0.28742 L-Arginine [cytosol] + 0.001345 two linked disacharide tripeptide murein units (uncrosslinked, middle of chain) [periplasm] + 0.03435 phosphatidylethanolamine (dihexadec-9enoyl, n-C16:1) [cytosol] + 0.411184 L-Valine [cytosol] + 0.024805 dATP [cytosol] + 0.133993 L-Tyrosine [cytosol] + 0.00118 cardiolipin (tetraoctadec-11-enoyl, n-C18:1) [periplasm] + 0.000223 FAD [cytosol] + 0.000223 Enterochelin [cytosol] + 0.000223 Adenosylcobalamin [cytosol] + 0.000279 Acetyl-CoA [cytosol] + 0.437778 L-Leucine [cytosol] + 0.005448 two disacharide linked murein units, tetrapeptide corsslinked tetrapeptide (A2pm->D-ala) (middle of chain) [periplasm] + 0.000673 three disacharide linked murein units (tetrapeptide crosslinked tetrapeptide (A2pm->D-ala) and tetrapeptide corsslinked tetrapeptide (A2pm->D-ala)) (middle of chain) [periplasm] + 5.5e-05 Undecaprenyl diphosphate [cytosol] + 0.209684 L-Serine [cytosol] + 0.03327 Putrescine [cytosol] + 0.010599 Phosphatidylglycerol (dihexadecanoyl, n-C16:0) [cytosol] + 0.025612 dCTP [cytosol] + 0.282306 L-Isoleucine [cytosol] + 0.000223 2-Demethylmenaquinol 8 [cytosol] + 0.000223 Ubiquinol-8 [cytosol] + 0.004249 Phosphatidylglycerol (dioctadec-11-enoyl, n-C18:1) [cytosol] + 0.234232 L-Asparagine [cytosol] + 0.006744 Spermidine [cytosol] + 0.008244 Phosphatidylglycerol (dihexadec-9-enoyl, n-C16:1) [cytosol] => 59.81 H+ [cytosol] + 0.749831 Diphosphate [cytosol] + 59.81 ADP [cytosol] + 59.8062 Phosphate [cytosol]
   Genes: NONE

23. DsbC:glutathione thiotransferase
   2 Reduced glutathione + protein disulfide isomerase II (oxidized) => protein disulfide isomerase II (reduced) + Oxidized glutathione  (periplasm)
   Genes: dsbC

24. DsbD reductase
   Reduced thioredoxin + fused thiol:disulfide interchange protein (oxidized) => fused thiol:disulfide interchange protein (reduced) + Oxidized thioredoxin  (cytosol)
   Genes: (trxA and dsbD) or (trxC and dsbD)

25. DsbG:glutathione thiotransferase
   2 Reduced glutathione + periplasmic disulfide isomerase/thiol-disulphide oxidase (oxidized) => Oxidized glutathione + periplasmic disulfide isomerase/thiol-disulphide oxidase (reduced)  (periplasm)
   Genes: dsbG

26. (R)-Propane-1,2-diol exchange
   (R)-Propane-1,2-diol (m_12ppd_r_e_Extracellular) <=> (R)-Propane-1,2-diol (m_12ppd_r_e_Extracellular_boundary)  (extracellular)
   Genes: NONE

27. (S)-Propane-1,2-diol exchange
   (S)-Propane-1,2-diol (m_12ppd_s_e_Extracellular) <=> (S)-Propane-1,2-diol (m_12ppd_s_e_Extracellular_boundary)  (extracellular)
   Genes: NONE

28. 1,4-alpha-D-glucan exchange
   1,4-alpha-D-glucan (m_14glucan_e_Extracellular) <=> 1,4-alpha-D-glucan (m_14glucan_e_Extracellular_boundary)  (extracellular)
   Genes: NONE

29. 1,5-Diaminopentane exchange
   1,5-Diaminopentane (m_15dap_e_Extracellular) <=> 1,5-Diaminopentane (m_15dap_e_Extracellular_boundary)  (extracellular)
   Genes: NONE

30. 2',3'-Cyclic AMP exchange
   2',3'-Cyclic AMP (m_23camp_e_Extracellular) <=> 2',3'-Cyclic AMP (m_23camp_e_Extracellular_boundary)  (extracellular)
   Genes: NONE

31. 2',3'-Cyclic CMP exchange
   2',3'-Cyclic CMP (m_23ccmp_e_Extracellular) <=> 2',3'-Cyclic CMP (m_23ccmp_e_Extracellular_boundary)  (extracellular)
   Genes: NONE

32. 2',3'-Cyclic GMP exchange
   2',3'-Cyclic GMP (m_23cgmp_e_Extracellular) <=> 2',3'-Cyclic GMP (m_23cgmp_e_Extracellular_boundary)  (extracellular)
   Genes: NONE

33. 2',3'-Cyclic UMP exchange
   2',3'-Cyclic UMP (m_23cump_e_Extracellular) <=> 2',3'-Cyclic UMP (m_23cump_e_Extracellular_boundary)  (extracellular)
   Genes: NONE

34. 2,3-diaminopropionate exchange
   2,3-diaminopropionate (m_23dappa_e_Extracellular) <=> 2,3-diaminopropionate (m_23dappa_e_Extracellular_boundary)  (extracellular)
   Genes: NONE

35. meso-2,6-Diaminoheptanedioate exchange
   meso-2,6-Diaminoheptanedioate (m_26dap_m_e_Extracellular) <=> meso-2,6-Diaminoheptanedioate (m_26dap_m_e_Extracellular_boundary)  (extracellular)
   Genes: NONE

36. 2-Dehydro-3-deoxy-D-gluconate exchange
   2-Dehydro-3-deoxy-D-gluconate (m_2ddglcn_e_Extracellular) <=> 2-Dehydro-3-deoxy-D-gluconate (m_2ddglcn_e_Extracellular_boundary)  (extracellular)
   Genes: NONE

37. 3,4-Dihydroxyphenylacetaldehyde exchange
   3,4-Dihydroxyphenylacetaldehyde (m_34dhpac_e_Extracellular) <=> 3,4-Dihydroxyphenylacetaldehyde (m_34dhpac_e_Extracellular_boundary)  (extracellular)
   Genes: NONE

38. 3'-AMP exchange
   3'-AMP (m_3amp_e_Extracellular) <=> 3'-AMP (m_3amp_e_Extracellular_boundary)  (extracellular)
   Genes: NONE

39. 3'-cmp exchange
   3'-cmp (m_3cmp_e_Extracellular) <=> 3'-cmp (m_3cmp_e_Extracellular_boundary)  (extracellular)
   Genes: NONE

40. 3'-GMP exchange
   3'-GMP (m_3gmp_e_Extracellular) <=> 3'-GMP (m_3gmp_e_Extracellular_boundary)  (extracellular)
   Genes: NONE

41. 3-hydroxycinnamic acid exchange
   3-hydroxycinnamic acid (m_3hcinnm_e_Extracellular) <=> 3-hydroxycinnamic acid (m_3hcinnm_e_Extracellular_boundary)  (extracellular)
   Genes: NONE

42. 3-(3-hydroxy-phenyl)propionate exchange
   3-(3-hydroxy-phenyl)propionate (m_3hpppn_e_Extracellular) <=> 3-(3-hydroxy-phenyl)propionate (m_3hpppn_e_Extracellular_boundary)  (extracellular)
   Genes: NONE

43. 3'-UMP exchange
   3'-UMP (m_3ump_e_Extracellular) <=> 3'-UMP (m_3ump_e_Extracellular_boundary)  (extracellular)
   Genes: NONE

44. 4-Aminobutanoate exchange
   4-Aminobutanoate (m_4abut_e_Extracellular) <=> 4-Aminobutanoate (m_4abut_e_Extracellular_boundary)  (extracellular)
   Genes: NONE

45. 4-Hydroxyphenylacetaldehyde exchange
   4-Hydroxyphenylacetaldehyde (m_4hoxpacd_e_Extracellular) <=> 4-Hydroxyphenylacetaldehyde (m_4hoxpacd_e_Extracellular_boundary)  (extracellular)
   Genes: NONE

46. 5-Dehydro-D-gluconate exchange
   5-Dehydro-D-gluconate (m_5dglcn_e_Extracellular) <=> 5-Dehydro-D-gluconate (m_5dglcn_e_Extracellular_boundary)  (extracellular)
   Genes: NONE

47. Acetoacetate exchange
   Acetoacetate (m_acac_e_Extracellular) <=> Acetoacetate (m_acac_e_Extracellular_boundary)  (extracellular)
   Genes: NONE

48. Acetaldehyde exchange
   Acetaldehyde (m_acald_e_Extracellular) <=> Acetaldehyde (m_acald_e_Extracellular_boundary)  (extracellular)
   Genes: NONE

49. N-Acetyl-D-galactosamine 1-phosphate exchange
   N-Acetyl-D-galactosamine 1-phosphate (m_acgal1p_e_Extracellular) <=> N-Acetyl-D-galactosamine 1-phosphate (m_acgal1p_e_Extracellular_boundary)  (extracellular)
   Genes: NONE

50. N-Acetyl-D-galactosamine exchange
   N-Acetyl-D-galactosamine (m_acgal_e_Extracellular) <=> N-Acetyl-D-galactosamine (m_acgal_e_Extracellular_boundary)  (extracellular)
   Genes: NONE

51. N-Acetyl-D-glucosamine 1-phosphate exchange
   N-Acetyl-D-glucosamine 1-phosphate (m_acgam1p_e_Extracellular) <=> N-Acetyl-D-glucosamine 1-phosphate (m_acgam1p_e_Extracellular_boundary)  (extracellular)
   Genes: NONE

52. N-Acetyl-D-glucosamine exchange
   N-Acetyl-D-glucosamine (m_acgam_e_Extracellular) <=> N-Acetyl-D-glucosamine (m_acgam_e_Extracellular_boundary)  (extracellular)
   Genes: NONE

53. N-Acetyl-D-mannosamine exchange
   N-Acetyl-D-mannosamine (m_acmana_e_Extracellular) <=> N-Acetyl-D-mannosamine (m_acmana_e_Extracellular_boundary)  (extracellular)
   Genes: NONE

54. N-Acetylmuramate exchange
   N-Acetylmuramate (m_acmum_e_Extracellular) <=> N-Acetylmuramate (m_acmum_e_Extracellular_boundary)  (extracellular)
   Genes: NONE

55. N-Acetylneuraminate exchange
   N-Acetylneuraminate (m_acnam_e_Extracellular) <=> N-Acetylneuraminate (m_acnam_e_Extracellular_boundary)  (extracellular)
   Genes: NONE

56. 4-Amino-4-deoxy-L-arabinose modified core oligosaccharide lipid A exchange
   4-Amino-4-deoxy-L-arabinose modified core oligosaccharide lipid A (m_acolipa_e_Extracellular) <=> 4-Amino-4-deoxy-L-arabinose modified core oligosaccharide lipid A (m_acolipa_e_Extracellular_boundary)  (extracellular)
   Genes: NONE

57. O-Acetyl-L-serine exchange
   O-Acetyl-L-serine (m_acser_e_Extracellular) <=> O-Acetyl-L-serine (m_acser_e_Extracellular_boundary)  (extracellular)
   Genes: NONE

58. Acetate exchange
   Acetate (m_ac_e_Extracellular) <=> Acetate (m_ac_e_Extracellular_boundary)  (extracellular)
   Genes: NONE

59. Adenine exchange
   Adenine (m_ade_e_Extracellular) <=> Adenine (m_ade_e_Extracellular_boundary)  (extracellular)
   Genes: NONE

60. Adenosine exchange
   Adenosine (m_adn_e_Extracellular) <=> Adenosine (m_adn_e_Extracellular_boundary)  (extracellular)
   Genes: NONE

61. Adenosylcobalamin exchange
   Adenosylcobalamin (m_adocbl_e_Extracellular) <=> Adenosylcobalamin (m_adocbl_e_Extracellular_boundary)  (extracellular)
   Genes: NONE

62. Agmatine exchange
   Agmatine (m_agm_e_Extracellular) <=> Agmatine (m_agm_e_Extracellular_boundary)  (extracellular)
   Genes: NONE

63. silver exchange
   silver (m_ag_e_Extracellular) <=> silver (m_ag_e_Extracellular_boundary)  (extracellular)
   Genes: NONE

64. 2-Oxoglutarate exchange
   2-Oxoglutarate (m_akg_e_Extracellular) <=> 2-Oxoglutarate (m_akg_e_Extracellular_boundary)  (extracellular)
   Genes: NONE

65. D-Alanyl-D-alanine exchange
   D-Alanyl-D-alanine (m_alaala_e_Extracellular) <=> D-Alanyl-D-alanine (m_alaala_e_Extracellular_boundary)  (extracellular)
   Genes: NONE

66. beta-Alanine exchange
   beta-Alanine (m_ala_b_e_Extracellular) <=> beta-Alanine (m_ala_b_e_Extracellular_boundary)  (extracellular)
   Genes: NONE

67. D-Alanine exchange
   D-Alanine (m_ala_d_e_Extracellular) <=> D-Alanine (m_ala_d_e_Extracellular_boundary)  (extracellular)
   Genes: NONE

68. L-Alanine exchange
   L-Alanine (m_ala_l_e_Extracellular) <=> L-Alanine (m_ala_l_e_Extracellular_boundary)  (extracellular)
   Genes: NONE

69. Allantoin exchange
   Allantoin (m_alltn_e_Extracellular) <=> Allantoin (m_alltn_e_Extracellular_boundary)  (extracellular)
   Genes: NONE

70. D-Allose exchange
   D-Allose (m_all_d_e_Extracellular) <=> D-Allose (m_all_d_e_Extracellular_boundary)  (extracellular)
   Genes: NONE

71. AMP exchange
   AMP (m_amp_e_Extracellular) <=> AMP (m_amp_e_Extracellular_boundary)  (extracellular)
   Genes: NONE

72. N-Acetyl-D-glucosamine(anhydrous)N-Acetylmuramic acid exchange
   N-Acetyl-D-glucosamine(anhydrous)N-Acetylmuramic acid (m_anhgm_e_Extracellular) <=> N-Acetyl-D-glucosamine(anhydrous)N-Acetylmuramic acid (m_anhgm_e_Extracellular_boundary)  (extracellular)
   Genes: NONE

73. L-Arabinose exchange
   L-Arabinose (m_arab_l_e_Extracellular) <=> L-Arabinose (m_arab_l_e_Extracellular_boundary)  (extracellular)
   Genes: NONE

74. aerobactin minus Fe3 exchange
   aerobactin minus Fe3 (m_arbtn_e_Extracellular) <=> aerobactin minus Fe3 (m_arbtn_e_Extracellular_boundary)  (extracellular)
   Genes: NONE

75. Aerobactin exchange
   Aerobactin (m_arbtn_fe3_e_Extracellular) <=> Aerobactin (m_arbtn_fe3_e_Extracellular_boundary)  (extracellular)
   Genes: NONE

76. L-Arginine exchange
   L-Arginine (m_arg_l_e_Extracellular) <=> L-Arginine (m_arg_l_e_Extracellular_boundary)  (extracellular)
   Genes: NONE

77. L-Ascorbate exchange
   L-Ascorbate (m_ascb_l_e_Extracellular) <=> L-Ascorbate (m_ascb_l_e_Extracellular_boundary)  (extracellular)
   Genes: NONE

78. L-Asparagine exchange
   L-Asparagine (m_asn_l_e_Extracellular) <=> L-Asparagine (m_asn_l_e_Extracellular_boundary)  (extracellular)
   Genes: NONE

79. arsenite exchange
   arsenite (m_aso3_e_Extracellular) <=> arsenite (m_aso3_e_Extracellular_boundary)  (extracellular)
   Genes: NONE

80. L-Aspartate exchange
   L-Aspartate (m_asp_l_e_Extracellular) <=> L-Aspartate (m_asp_l_e_Extracellular_boundary)  (extracellular)
   Genes: NONE

81. butanesulfonate exchange
   butanesulfonate (m_butso3_e_Extracellular) <=> butanesulfonate (m_butso3_e_Extracellular_boundary)  (extracellular)
   Genes: NONE

82. Butyrate (n-C4:0) exchange
   Butyrate (n-C4:0) (m_but_e_Extracellular) <=> Butyrate (n-C4:0) (m_but_e_Extracellular_boundary)  (extracellular)
   Genes: NONE

83. Calcium exchange
   Calcium (m_ca2_e_Extracellular) <=> Calcium (m_ca2_e_Extracellular_boundary)  (extracellular)
   Genes: NONE

84. Cobinamide exchange
   Cobinamide (m_cbi_e_Extracellular) <=> Cobinamide (m_cbi_e_Extracellular_boundary)  (extracellular)
   Genes: NONE

85. Cob(I)alamin exchange
   Cob(I)alamin (m_cbl1_e_Extracellular) <=> Cob(I)alamin (m_cbl1_e_Extracellular_boundary)  (extracellular)
   Genes: NONE

86. Cadmium exchange
   Cadmium (m_cd2_e_Extracellular) <=> Cadmium (m_cd2_e_Extracellular_boundary)  (extracellular)
   Genes: NONE

87. Cys-Gly exchange
   Cys-Gly (m_cgly_e_Extracellular) <=> Cys-Gly (m_cgly_e_Extracellular_boundary)  (extracellular)
   Genes: NONE

88. Choline exchange
   Choline (m_chol_e_Extracellular) <=> Choline (m_chol_e_Extracellular_boundary)  (extracellular)
   Genes: NONE

89. Citrate exchange
   Citrate (m_cit_e_Extracellular) <=> Citrate (m_cit_e_Extracellular_boundary)  (extracellular)
   Genes: NONE

90. Chloride exchange
   Chloride (m_cl_e_Extracellular) <=> Chloride (m_cl_e_Extracellular_boundary)  (extracellular)
   Genes: NONE

91. CMP exchange
   CMP (m_cmp_e_Extracellular) <=> CMP (m_cmp_e_Extracellular_boundary)  (extracellular)
   Genes: NONE

92. CO2 exchange
   CO2 (m_co2_e_Extracellular) <=> CO2 (m_co2_e_Extracellular_boundary)  (extracellular)
   Genes: NONE

93. Co2+ exchange
   Co2+ (m_cobalt2_e_Extracellular) <=> Co2+ (m_cobalt2_e_Extracellular_boundary)  (extracellular)
   Genes: NONE

94. core oligosaccharide lipid A exchange
   core oligosaccharide lipid A (m_colipa_e_Extracellular) <=> core oligosaccharide lipid A (m_colipa_e_Extracellular_boundary)  (extracellular)
   Genes: NONE

95. coprogen exchange
   coprogen (m_cpgn_e_Extracellular) <=> coprogen (m_cpgn_e_Extracellular_boundary)  (extracellular)
   Genes: NONE

96. coprogen unloaded (no Fe(III)) exchange
   coprogen unloaded (no Fe(III)) (m_cpgn_un_e_Extracellular) <=> coprogen unloaded (no Fe(III)) (m_cpgn_un_e_Extracellular_boundary)  (extracellular)
   Genes: NONE

97. L-Carnitine exchange
   L-Carnitine (m_crn_e_Extracellular) <=> L-Carnitine (m_crn_e_Extracellular_boundary)  (extracellular)
   Genes: NONE

98. Cytosine exchange
   Cytosine (m_csn_e_Extracellular) <=> Cytosine (m_csn_e_Extracellular_boundary)  (extracellular)
   Genes: NONE

99. Cu2+ exchange
   Cu2+ (m_cu2_e_Extracellular) <=> Cu2+ (m_cu2_e_Extracellular_boundary)  (extracellular)
   Genes: NONE

100. Cu+ exchange
   Cu+ (m_cu_e_Extracellular) <=> Cu+ (m_cu_e_Extracellular_boundary)  (extracellular)
   Genes: NONE

101. Hydrogen cyanide exchange
   Hydrogen cyanide (m_cyan_e_Extracellular) <=> Hydrogen cyanide (m_cyan_e_Extracellular_boundary)  (extracellular)
   Genes: NONE

102. Cyanate exchange
   Cyanate (m_cynt_e_Extracellular) <=> Cyanate (m_cynt_e_Extracellular_boundary)  (extracellular)
   Genes: NONE

103. D-Cysteine exchange
   D-Cysteine (m_cys_d_e_Extracellular) <=> D-Cysteine (m_cys_d_e_Extracellular_boundary)  (extracellular)
   Genes: NONE

104. L-Cysteine exchange
   L-Cysteine (m_cys_l_e_Extracellular) <=> L-Cysteine (m_cys_l_e_Extracellular_boundary)  (extracellular)
   Genes: NONE

105. Cytidine exchange
   Cytidine (m_cytd_e_Extracellular) <=> Cytidine (m_cytd_e_Extracellular_boundary)  (extracellular)
   Genes: NONE

106. Deoxyadenosine exchange
   Deoxyadenosine (m_dad_2_e_Extracellular) <=> Deoxyadenosine (m_dad_2_e_Extracellular_boundary)  (extracellular)
   Genes: NONE

107. dAMP exchange
   dAMP (m_damp_e_Extracellular) <=> dAMP (m_damp_e_Extracellular_boundary)  (extracellular)
   Genes: NONE

108. Decanoate (n-C10:0) exchange
   Decanoate (n-C10:0) (m_dca_e_Extracellular) <=> Decanoate (n-C10:0) (m_dca_e_Extracellular_boundary)  (extracellular)
   Genes: NONE

109. dCMP exchange
   dCMP (m_dcmp_e_Extracellular) <=> dCMP (m_dcmp_e_Extracellular_boundary)  (extracellular)
   Genes: NONE

110. Deoxycytidine exchange
   Deoxycytidine (m_dcyt_e_Extracellular) <=> Deoxycytidine (m_dcyt_e_Extracellular_boundary)  (extracellular)
   Genes: NONE

111. Dodecanoate (n-C12:0) exchange
   Dodecanoate (n-C12:0) (m_ddca_e_Extracellular) <=> Dodecanoate (n-C12:0) (m_ddca_e_Extracellular_boundary)  (extracellular)
   Genes: NONE

112. dGMP exchange
   dGMP (m_dgmp_e_Extracellular) <=> dGMP (m_dgmp_e_Extracellular_boundary)  (extracellular)
   Genes: NONE

113. Deoxyguanosine exchange
   Deoxyguanosine (m_dgsn_e_Extracellular) <=> Deoxyguanosine (m_dgsn_e_Extracellular_boundary)  (extracellular)
   Genes: NONE

114. Dihydroxyacetone exchange
   Dihydroxyacetone (m_dha_e_Extracellular) <=> Dihydroxyacetone (m_dha_e_Extracellular_boundary)  (extracellular)
   Genes: NONE

115. dIMP exchange
   dIMP (m_dimp_e_Extracellular) <=> dIMP (m_dimp_e_Extracellular_boundary)  (extracellular)
   Genes: NONE

116. Deoxyinosine exchange
   Deoxyinosine (m_din_e_Extracellular) <=> Deoxyinosine (m_din_e_Extracellular_boundary)  (extracellular)
   Genes: NONE

117. Dimethyl sulfoxide exchange
   Dimethyl sulfoxide (m_dmso_e_Extracellular) <=> Dimethyl sulfoxide (m_dmso_e_Extracellular_boundary)  (extracellular)
   Genes: NONE

118. Dimethyl sulfide exchange
   Dimethyl sulfide (m_dms_e_Extracellular) <=> Dimethyl sulfide (m_dms_e_Extracellular_boundary)  (extracellular)
   Genes: NONE

119. Dopamine exchange
   Dopamine (m_dopa_e_Extracellular) <=> Dopamine (m_dopa_e_Extracellular_boundary)  (extracellular)
   Genes: NONE

120. dTMP exchange
   dTMP (m_dtmp_e_Extracellular) <=> dTMP (m_dtmp_e_Extracellular_boundary)  (extracellular)
   Genes: NONE

121. dUMP exchange
   dUMP (m_dump_e_Extracellular) <=> dUMP (m_dump_e_Extracellular_boundary)  (extracellular)
   Genes: NONE

122. Deoxyuridine exchange
   Deoxyuridine (m_duri_e_Extracellular) <=> Deoxyuridine (m_duri_e_Extracellular_boundary)  (extracellular)
   Genes: NONE

123. (enterobacterial common antigen)x4 core oligosaccharide lipid A exchange
   (enterobacterial common antigen)x4 core oligosaccharide lipid A (m_eca4colipa_e_Extracellular) <=> (enterobacterial common antigen)x4 core oligosaccharide lipid A (m_eca4colipa_e_Extracellular_boundary)  (extracellular)
   Genes: NONE

124. phosphoethanolamine KDO(2)-lipid (A) exchange
   phosphoethanolamine KDO(2)-lipid (A) (m_enlipa_e_Extracellular) <=> phosphoethanolamine KDO(2)-lipid (A) (m_enlipa_e_Extracellular_boundary)  (extracellular)
   Genes: NONE

125. Enterochelin exchange
   Enterochelin (m_enter_e_Extracellular) <=> Enterochelin (m_enter_e_Extracellular_boundary)  (extracellular)
   Genes: NONE

126. Ethanolamine exchange
   Ethanolamine (m_etha_e_Extracellular) <=> Ethanolamine (m_etha_e_Extracellular_boundary)  (extracellular)
   Genes: NONE

127. ethanesulfonate exchange
   ethanesulfonate (m_ethso3_e_Extracellular) <=> ethanesulfonate (m_ethso3_e_Extracellular_boundary)  (extracellular)
   Genes: NONE

128. Ethanol exchange
   Ethanol (m_etoh_e_Extracellular) <=> Ethanol (m_etoh_e_Extracellular_boundary)  (extracellular)
   Genes: NONE

129. D-fructose 6-phosphate exchange
   D-Fructose 6-phosphate (m_f6p_e_Extracellular) <=> D-Fructose 6-phosphate (m_f6p_e_Extracellular_boundary)  (extracellular)
   Genes: NONE

130. Formaldehyde exchange
   Formaldehyde (m_fald_e_Extracellular) <=> Formaldehyde (m_fald_e_Extracellular_boundary)  (extracellular)
   Genes: NONE

131. Fe2+ exchange
   Fe2+ (m_fe2_e_Extracellular) <=> Fe2+ (m_fe2_e_Extracellular_boundary)  (extracellular)
   Genes: NONE

132. Fe(III)dicitrate exchange
   Fe(III)dicitrate (m_fe3dcit_e_Extracellular) <=> Fe(III)dicitrate (m_fe3dcit_e_Extracellular_boundary)  (extracellular)
   Genes: NONE

133. ferric 2,3-dihydroxybenzoylserine exchange
   ferric 2,3-dihydroxybenzoylserine (m_fe3dhbzs_e_Extracellular) <=> ferric 2,3-dihydroxybenzoylserine (m_fe3dhbzs_e_Extracellular_boundary)  (extracellular)
   Genes: NONE

134. Fe(III)hydroxamate exchange
   Fe(III)hydroxamate (m_fe3hox_e_Extracellular) <=> Fe(III)hydroxamate (m_fe3hox_e_Extracellular_boundary)  (extracellular)
   Genes: NONE

135. Fe(III)hydoxamate, unloaded exchange
   Fe(III)hydoxamate, unloaded (m_fe3hox_un_e_Extracellular) <=> Fe(III)hydoxamate, unloaded (m_fe3hox_un_e_Extracellular_boundary)  (extracellular)
   Genes: NONE

136. Fe3+ exchange
   Fe3+ (m_fe3_e_Extracellular) <=> Fe3+ (m_fe3_e_Extracellular_boundary)  (extracellular)
   Genes: NONE

137. Ferrichrome exchange
   Ferrichrome (m_fecrm_e_Extracellular) <=> Ferrichrome (m_fecrm_e_Extracellular_boundary)  (extracellular)
   Genes: NONE

138. Ferrichrome minus Fe(III) exchange
   Ferrichrome minus Fe(III) (m_fecrm_un_e_Extracellular) <=> Ferrichrome minus Fe(III) (m_fecrm_un_e_Extracellular_boundary)  (extracellular)
   Genes: NONE

139. Fe-enterobactin exchange
   Fe-enterobactin (m_feenter_e_Extracellular) <=> Fe-enterobactin (m_feenter_e_Extracellular_boundary)  (extracellular)
   Genes: NONE

140. ferroxamine exchange
   ferroxamine (m_feoxam_e_Extracellular) <=> ferroxamine (m_feoxam_e_Extracellular_boundary)  (extracellular)
   Genes: NONE

141. ferroxamine minus Fe(3) exchange
   ferroxamine minus Fe(3) (m_feoxam_un_e_Extracellular) <=> ferroxamine minus Fe(3) (m_feoxam_un_e_Extracellular_boundary)  (extracellular)
   Genes: NONE

142. Formate exchange
   Formate (m_for_e_Extracellular) <=> Formate (m_for_e_Extracellular_boundary)  (extracellular)
   Genes: NONE

143. fructoselysine exchange
   fructoselysine (m_frulys_e_Extracellular) <=> fructoselysine (m_frulys_e_Extracellular_boundary)  (extracellular)
   Genes: NONE

144. D-Fructuronate exchange
   D-Fructuronate (m_fruur_e_Extracellular) <=> D-Fructuronate (m_fruur_e_Extracellular_boundary)  (extracellular)
   Genes: NONE

145. D-Fructose exchange
   D-Fructose (m_fru_e_Extracellular) <=> D-Fructose (m_fru_e_Extracellular_boundary)  (extracellular)
   Genes: NONE

146. L-Fucose exchange
   L-Fucose (m_fuc_l_e_Extracellular) <=> L-Fucose (m_fuc_l_e_Extracellular_boundary)  (extracellular)
   Genes: NONE

147. Fumarate exchange
   Fumarate (m_fum_e_Extracellular) <=> Fumarate (m_fum_e_Extracellular_boundary)  (extracellular)
   Genes: NONE

148. D-Glucose 1-phosphate exchange
   D-Glucose 1-phosphate (m_g1p_e_Extracellular) <=> D-Glucose 1-phosphate (m_g1p_e_Extracellular_boundary)  (extracellular)
   Genes: NONE

149. sn-Glycero-3-phosphocholine exchange
   sn-Glycero-3-phosphocholine (m_g3pc_e_Extracellular) <=> sn-Glycero-3-phosphocholine (m_g3pc_e_Extracellular_boundary)  (extracellular)
   Genes: NONE

150. sn-Glycero-3-phosphoethanolamine exchange
   sn-Glycero-3-phosphoethanolamine (m_g3pe_e_Extracellular) <=> sn-Glycero-3-phosphoethanolamine (m_g3pe_e_Extracellular_boundary)  (extracellular)
   Genes: NONE

151. Glycerophosphoglycerol exchange
   Glycerophosphoglycerol (m_g3pg_e_Extracellular) <=> Glycerophosphoglycerol (m_g3pg_e_Extracellular_boundary)  (extracellular)
   Genes: NONE

152. sn-Glycero-3-phospho-1-inositol exchange
   sn-Glycero-3-phospho-1-inositol (m_g3pi_e_Extracellular) <=> sn-Glycero-3-phospho-1-inositol (m_g3pi_e_Extracellular_boundary)  (extracellular)
   Genes: NONE

153. Glycerophosphoserine exchange
   Glycerophosphoserine (m_g3ps_e_Extracellular) <=> Glycerophosphoserine (m_g3ps_e_Extracellular_boundary)  (extracellular)
   Genes: NONE

154. D-Glucose 6-phosphate exchange
   D-Glucose 6-phosphate (m_g6p_e_Extracellular) <=> D-Glucose 6-phosphate (m_g6p_e_Extracellular_boundary)  (extracellular)
   Genes: NONE

155. alpha-D-Galactose 1-phosphate exchange
   alpha-D-Galactose 1-phosphate (m_gal1p_e_Extracellular) <=> alpha-D-Galactose 1-phosphate (m_gal1p_e_Extracellular_boundary)  (extracellular)
   Genes: NONE

156. D-Galactonate exchange
   D-Galactonate (m_galctn_d_e_Extracellular) <=> D-Galactonate (m_galctn_d_e_Extracellular_boundary)  (extracellular)
   Genes: NONE

157. L-Galactonate exchange
   L-Galactonate (m_galctn_l_e_Extracellular) <=> L-Galactonate (m_galctn_l_e_Extracellular_boundary)  (extracellular)
   Genes: NONE

158. D-Galactarate exchange
   D-Galactarate (m_galct_d_e_Extracellular) <=> D-Galactarate (m_galct_d_e_Extracellular_boundary)  (extracellular)
   Genes: NONE

159. Galactitol exchange
   Galactitol (m_galt_e_Extracellular) <=> Galactitol (m_galt_e_Extracellular_boundary)  (extracellular)
   Genes: NONE

160. D-Galacturonate exchange
   D-Galacturonate (m_galur_e_Extracellular) <=> D-Galacturonate (m_galur_e_Extracellular_boundary)  (extracellular)
   Genes: NONE

161. beta D-Galactose exchange
   beta D-Galactose (m_gal_bd_e_Extracellular) <=> beta D-Galactose (m_gal_bd_e_Extracellular_boundary)  (extracellular)
   Genes: NONE

162. D-Galactose exchange
   D-Galactose (m_gal_e_Extracellular) <=> D-Galactose (m_gal_e_Extracellular_boundary)  (extracellular)
   Genes: NONE